Pathway: Microbial metabolism in diverse environments - Prauserella marina (part 1 of 3)
KEGG pathway pmad01120
Organism: Prauserella marina (Prokaryotes > Bacteria > Actinomycetota > Prauserella)
Genes are placed on KEGG's reference pathway by orthology. The organism may not use every step.
Class: Pathway map

Pentose phosphate pathway (Pentose phosphate cycle) (module M00004, complete in this genome):
Step 1: beta-D-Glucose 6-phosphate <=> D-Glucono-1,5-lactone 6-phosphate. beta-D-Glucose 6-phosphate + NADP+ <=> D-Glucono-1,5-lactone 6-phosphate + NADPH + H+ (R02736, EC 1.1.1.363, 1.1.1.49). Catalysed by glucose-6-phosphate 1-dehydrogenase: BAY61_19755. Alternatively: beta-D-Glucose 6-phosphate + NAD+ <=> D-Glucono-1,5-lactone 6-phosphate + NADH + H+ (R10907, EC 1.1.1.363). Catalysed by glucose-6-phosphate 1-dehydrogenase: BAY61_19755.
Step 2: D-Glucono-1,5-lactone 6-phosphate <=> 6-Phospho-D-gluconate. D-Glucono-1,5-lactone 6-phosphate + H2O <=> 6-Phospho-D-gluconate (R02035, EC 3.1.1.31). Catalysed by 6-phosphogluconolactonase: BAY61_19765.
Step 3: 6-Phospho-D-gluconate <=> D-Ribulose 5-phosphate. 6-Phospho-D-gluconate + NADP+ <=> D-Ribulose 5-phosphate + CO2 + NADPH + H+ (R01528, EC 1.1.1.44). Catalysed by 6-phosphogluconate dehydrogenase: BAY61_00015, BAY61_29505. Alternatively: 6-Phospho-D-gluconate + NAD+ <=> D-Ribulose 5-phosphate + CO2 + NADH + H+ (R10221, EC 1.1.1.343). Catalysed by 6-phosphogluconate dehydrogenase: BAY61_00015, BAY61_29505.
Step 4: D-Ribulose 5-phosphate <=> D-Xylulose 5-phosphate (R01529, EC 5.1.3.1). Catalysed by ribulose-phosphate 3-epimerase: BAY61_19890.
Step 5: From the product of step 3: D-Ribulose 5-phosphate <=> D-Ribose 5-phosphate. D-Ribose 5-phosphate <=> D-Ribulose 5-phosphate (R01056, EC 5.3.1.6). Catalysed by ribose 5-phosphate isomerase B: BAY61_08580, BAY61_13420.
Step 6: D-Ribose 5-phosphate + D-Xylulose 5-phosphate <=> Sedoheptulose 7-phosphate + D-Glyceraldehyde 3-phosphate. Sedoheptulose 7-phosphate + D-Glyceraldehyde 3-phosphate <=> D-Ribose 5-phosphate + D-Xylulose 5-phosphate (R01641, EC 2.2.1.1). Catalysed by transketolase: BAY61_19740, BAY61_29550.
Step 7: Sedoheptulose 7-phosphate + D-Glyceraldehyde 3-phosphate <=> D-Erythrose 4-phosphate + D-Fructose 6-phosphate (R08575, EC 2.2.1.2). Catalysed by transaldolase: BAY61_19745.
Step 8: D-Erythrose 4-phosphate + D-Xylulose 5-phosphate <=> D-Fructose 6-phosphate + D-Glyceraldehyde 3-phosphate. D-Fructose 6-phosphate + D-Glyceraldehyde 3-phosphate <=> D-Erythrose 4-phosphate + D-Xylulose 5-phosphate (R01067, EC 2.2.1.1). Catalysed by transketolase: BAY61_19740, BAY61_29550.
Step 9: D-Fructose 6-phosphate <=> alpha-D-Glucose 6-phosphate. alpha-D-Glucose 6-phosphate <=> D-Fructose 6-phosphate (R13199, EC 5.3.1.9). Catalysed by glucose-6-phosphate isomerase: BAY61_19750.
Step 10: alpha-D-Glucose 6-phosphate <=> beta-D-Glucose 6-phosphate (R02739, EC 5.3.1.9). Catalysed by glucose-6-phosphate isomerase: BAY61_19750.

Ectoine biosynthesis, aspartate => ectoine (module M00033, complete in this genome):
Step 1: L-Aspartate <=> 4-Phospho-L-aspartate. ATP + L-Aspartate <=> ADP + 4-Phospho-L-aspartate (R00480, EC 2.7.2.4). Catalysed by aspartate kinase: BAY61_17725, BAY61_29375.
Step 2: 4-Phospho-L-aspartate <=> L-Aspartate 4-semialdehyde. L-Aspartate 4-semialdehyde + Orthophosphate + NADP+ <=> 4-Phospho-L-aspartate + NADPH + H+ (R02291, EC 1.2.1.11). Catalysed by aspartate-semialdehyde dehydrogenase: BAY61_17730, BAY61_29370.
Step 3: L-Aspartate 4-semialdehyde <=> L-2,4-Diaminobutanoate. L-Glutamate + L-Aspartate 4-semialdehyde <=> 2-Oxoglutarate + L-2,4-Diaminobutanoate (R06977, EC 2.6.1.76). Catalysed by diaminobutyrate-2-oxoglutarate transaminase: BAY61_17750, BAY61_28360.
Step 4: L-2,4-Diaminobutanoate <=> N(gamma)-Acetyldiaminobutyrate. L-2,4-Diaminobutanoate + Acetyl-CoA <=> N(gamma)-Acetyldiaminobutyrate + CoA (R06978, EC 2.3.1.178). Catalysed by L-2,4-diaminobutyric acid acetyltransferase: BAY61_28365.
Step 5: N(gamma)-Acetyldiaminobutyrate <=> Ectoine. N(gamma)-Acetyldiaminobutyrate <=> H2O + Ectoine (R06979, EC 4.2.1.108). Catalysed by L-ectoine synthase: ectC (BAY61_17720), ectC (BAY61_28355).

Methylcitrate cycle (module M00982, complete in this genome):
Step 1: Oxaloacetate + Propanoyl-CoA <=> 2-Methylcitrate. 2-Methylcitrate + CoA <=> Propanoyl-CoA + Oxaloacetate + H2O (R00931, EC 2.3.3.5). Catalysed by 2-methylcitrate synthase: BAY61_18610.
Step 2: 2-Methylcitrate <=> 2-Methyl-trans-aconitate. Reaction R11263. No gene is listed for this step.
Step 3: 2-Methyl-trans-aconitate <=> (Z)-But-2-ene-1,2,3-tricarboxylate. Reaction R11264. No gene is listed for this step.
- Alternative to steps 2-3: 2-Methylcitrate <=> (Z)-But-2-ene-1,2,3-tricarboxylate. 2-Methylcitrate <=> (Z)-But-2-ene-1,2,3-tricarboxylate + H2O (R04424, EC 4.2.1.79). Catalysed by 2-methylcitrate dehydratase: BAY61_18620.
Step 4: (Z)-But-2-ene-1,2,3-tricarboxylate <=> (2S,3R)-3-Hydroxybutane-1,2,3-tricarboxylate. (2S,3R)-3-Hydroxybutane-1,2,3-tricarboxylate <=> (Z)-But-2-ene-1,2,3-tricarboxylate + H2O (R04425, EC 4.2.1.99). Catalysed by aconitate hydratase A / 2-methylisocitrate dehydratase: BAY61_17150.
Step 5: (2S,3R)-3-Hydroxybutane-1,2,3-tricarboxylate <=> Succinate. (2S,3R)-3-Hydroxybutane-1,2,3-tricarboxylate <=> Pyruvate + Succinate (R00409, EC 4.1.3.30). Catalysed by isocitrate/methylisocitrate lyase: BAY61_24115; methylisocitrate lyase: BAY61_18615.
Step 6: Succinate <=> Fumarate. Quinone + Succinate <=> Hydroquinone + Fumarate (R02164, EC 1.3.5.1). Catalysed by succinate dehydrogenase flavoprotein subunit: BAY61_03450, BAY61_12345, sdhA (BAY61_18915), BAY61_23710; succinate dehydrogenase iron-sulfur subunit: BAY61_03445, BAY61_18910, BAY61_23705; succinate dehydrogenase cytochrome b subunit: BAY61_03460, BAY61_18920; succinate dehydrogenase membrane anchor subunit: BAY61_03455.
Step 7: Fumarate <=> (S)-Malate. (S)-Malate <=> Fumarate + H2O (R01082, EC 4.2.1.2). Catalysed by fumarate hydratase, class I: BAY61_11050; fumarate hydratase, class II: aspA (BAY61_26565).
Step 8: (S)-Malate <=> Oxaloacetate. (S)-Malate + NAD+ <=> Oxaloacetate + NADH + H+ (R00342, EC 1.1.1.37). Catalysed by malate dehydrogenase: BAY61_10475, BAY61_15355.

Entner-Doudoroff pathway, glucose-6P => glyceraldehyde-3P + pyruvate (module M00008, complete in this genome):
Step 1: beta-D-Glucose 6-phosphate <=> D-Glucono-1,5-lactone 6-phosphate. Reaction R02736 (BAY61_19755), as in step 1 of module M00004.
Step 2: D-Glucono-1,5-lactone 6-phosphate <=> 6-Phospho-D-gluconate. Reaction R02035 (BAY61_19765), as in step 2 of module M00004.
Step 3: 6-Phospho-D-gluconate <=> 2-Dehydro-3-deoxy-6-phospho-D-gluconate. 6-Phospho-D-gluconate <=> 2-Dehydro-3-deoxy-6-phospho-D-gluconate + H2O (R02036, EC 4.2.1.12). Catalysed by phosphogluconate dehydratase: BAY61_23725.
Step 4: 2-Dehydro-3-deoxy-6-phospho-D-gluconate <=> D-Glyceraldehyde 3-phosphate + Pyruvate (R05605, EC 4.1.2.14). Catalysed by 2-dehydro-3-deoxyphosphogluconate aldolase / (4S)-4-hydroxy-2-oxoglutarate aldolase: BAY61_13510, BAY61_16485, BAY61_18855, BAY61_23730.

Assimilatory sulfate reduction, sulfate => H2S (module M00176, complete in this genome):
Step 1: Sulfate <=> Adenylyl sulfate. ATP + Sulfate <=> Diphosphate + Adenylyl sulfate (R00529, EC 2.7.7.4). Catalysed by bifunctional enzyme CysN/CysC: BAY61_27575; sulfate adenylyltransferase subunit 1: BAY61_09020; sulfate adenylyltransferase subunit 2: BAY61_09025, BAY61_27580.
Step 2: Adenylyl sulfate <=> 3'-Phosphoadenylyl sulfate. ATP + Adenylyl sulfate <=> ADP + 3'-Phosphoadenylyl sulfate (R00509, EC 2.7.1.25). Catalysed by bifunctional enzyme CysN/CysC: BAY61_27575.
Step 3: 3'-Phosphoadenylyl sulfate <=> Sulfite. Thioredoxin + 3'-Phosphoadenylyl sulfate <=> Thioredoxin disulfide + Sulfite + Adenosine 3',5'-bisphosphate (R02021, EC 1.8.4.8). Catalysed by phosphoadenosine phosphosulfate reductase: BAY61_09030.
Step 4: Sulfite <=> Hydrogen sulfide. Hydrogen sulfide + 6 Oxidized ferredoxin + 3 H2O <=> Sulfite + 6 Reduced ferredoxin + 6 H+ (R00859, EC 1.8.7.1). Catalysed by sulfite reductase (ferredoxin): BAY61_09035.

Catechol ortho-cleavage, catechol => 3-oxoadipate (module M00568, complete in this genome):
Step 1: Catechol <=> cis,cis-Muconate. Catechol + Oxygen <=> cis,cis-Muconate (R00817, EC 1.13.11.1). Catalysed by catechol 1,2-dioxygenase: BAY61_14265.
Step 2: cis,cis-Muconate <=> (S)-5-Oxo-2,5-dihydrofuran-2-acetate (R06989, EC 5.5.1.1). Catalysed by muconate cycloisomerase: BAY61_08090.
Step 3: (S)-5-Oxo-2,5-dihydrofuran-2-acetate <=> 2-Oxo-2,3-dihydrofuran-5-acetate (R06990, EC 5.3.3.4). Catalysed by muconolactone D-isomerase: BAY61_14270.
Step 4: 2-Oxo-2,3-dihydrofuran-5-acetate <=> 3-Oxoadipate. 2-Oxo-2,3-dihydrofuran-5-acetate + H2O <=> 3-Oxoadipate (R02991, EC 3.1.1.24). Catalysed by 3-oxoadipate enol-lactonase: BAY61_09160, BAY61_25635.

Dissimilatory nitrate reduction, nitrate => ammonia (module M00530, complete in this genome):
Step 1: Nitrate <=> Nitrite. Nitrite + Acceptor + H2O <=> Nitrate + Reduced acceptor (R00798, EC 1.7.99.-). Catalysed by assimilatory nitrate reductase electron transfer subunit: BAY61_04320; nitrate reductase / nitrite oxidoreductase, alpha subunit: BAY61_15225; nitrate reductase / nitrite oxidoreductase, beta subunit: BAY61_15220; assimilatory nitrate reductase catalytic subunit: BAY61_04315; nitrate reductase gamma subunit: BAY61_15210. Alternatively: Nitrate + Hydroquinone <=> Nitrite + Quinone + H2O (R09497, EC 1.7.5.1). Catalysed by nitrate reductase / nitrite oxidoreductase, alpha subunit: BAY61_15225; nitrate reductase / nitrite oxidoreductase, beta subunit: BAY61_15220; nitrate reductase gamma subunit: BAY61_15210.
Step 2: Nitrite <=> Ammonia. Ammonia + 3 NAD+ + 2 H2O <=> Nitrite + 3 NADH + 3 H+ (R00787, EC 1.7.1.15). Catalysed by nitrite reductase (NADH) large subunit: BAY61_04330; nitrite reductase (NADH) small subunit: BAY61_04335.

Reductive citrate cycle (Arnon-Buchanan cycle) (module M00173, partly present):
Step 1: Acetyl-CoA <=> Pyruvate. 2 Reduced ferredoxin + Acetyl-CoA + CO2 + 2 H+ <=> 2 Oxidized ferredoxin + Pyruvate + CoA (R01196, EC 1.2.7.11). Catalysed by 2-oxoglutarate/2-oxoacid ferredoxin oxidoreductase subunit alpha: BAY61_02245; 2-oxoglutarate/2-oxoacid ferredoxin oxidoreductase subunit beta: BAY61_02240.
Step 2: Pyruvate <=> Phosphoenolpyruvate. ATP + Pyruvate + Orthophosphate <=> AMP + Phosphoenolpyruvate + Diphosphate (R00206, EC 2.7.9.1). Catalysed by pyruvate, orthophosphate dikinase: BAY61_19175.
Step 3: Phosphoenolpyruvate <=> Oxaloacetate. Reaction R00345. No gene is listed for this step.
- Alternative to steps 2-3: Pyruvate <=> Oxaloacetate. ATP + Pyruvate + HCO3- <=> ADP + Orthophosphate + Oxaloacetate (R00344, EC 6.4.1.1). Catalysed by pyruvate carboxylase: BAY61_06495.
Step 4: Oxaloacetate <=> (S)-Malate. Reaction R00342 (BAY61_10475, BAY61_15355), as in step 8 of module M00982.
Step 5: (S)-Malate <=> Fumarate. Reaction R01082 (BAY61_11050, aspA), as in step 7 of module M00982.
Step 6: Fumarate <=> Succinate. Reaction R02164 (BAY61_03450, BAY61_12345, sdhA, BAY61_23710, BAY61_03445, BAY61_18910, BAY61_23705, BAY61_03460, BAY61_18920, BAY61_03455), as in step 6 of module M00982.
Step 7: Succinate <=> Succinyl-CoA. ATP + Succinate + CoA <=> ADP + Orthophosphate + Succinyl-CoA (R00405, EC 6.2.1.5). Catalysed by succinyl-CoA synthetase alpha subunit: BAY61_03240, BAY61_23655; succinyl-CoA synthetase beta subunit: BAY61_03235, BAY61_23650.
Step 8: Succinyl-CoA <=> 2-Oxoglutarate. 2 Reduced ferredoxin + Succinyl-CoA + CO2 + 2 H+ <=> 2 Oxidized ferredoxin + 2-Oxoglutarate + CoA (R01197, EC 1.2.7.11, 1.2.7.3). Catalysed by 2-oxoglutarate/2-oxoacid ferredoxin oxidoreductase subunit alpha: BAY61_02245; 2-oxoglutarate/2-oxoacid ferredoxin oxidoreductase subunit beta: BAY61_02240.
Step 9: 2-Oxoglutarate <=> Isocitrate. Isocitrate + NADP+ <=> 2-Oxoglutarate + CO2 + NADPH + H+ (R00267, EC 1.1.1.42). Catalysed by isocitrate dehydrogenase: BAY61_03335.
Step 10: Isocitrate <=> cis-Aconitate. Isocitrate <=> cis-Aconitate + H2O (R01900, EC 4.2.1.3). Catalysed by aconitate hydratase A / 2-methylisocitrate dehydratase: BAY61_17150.
Step 11: cis-Aconitate <=> Citrate. Citrate <=> cis-Aconitate + H2O (R01325, EC 4.2.1.3). Catalysed by aconitate hydratase A / 2-methylisocitrate dehydratase: BAY61_17150.
Step 12: Citrate <=> (3S)-Citryl-CoA. Reaction R01322. No gene is listed for this step.
Step 13: (3S)-Citryl-CoA <=> Oxaloacetate + Acetyl-CoA. Reaction R00354. No gene is listed for this step.

Reductive pentose phosphate cycle (Calvin cycle) (module M00165, partly present):
Step 1: CO2 + D-Ribulose 1,5-bisphosphate <=> 3-Phospho-D-glycerate. Reaction R00024. No gene is listed for this step.
Step 2: 3-Phospho-D-glycerate <=> 3-Phospho-D-glyceroyl phosphate. ATP + 3-Phospho-D-glycerate <=> ADP + 3-Phospho-D-glyceroyl phosphate (R01512, EC 2.7.2.3). Catalysed by phosphoglycerate kinase: BAY61_19790.
Step 3: 3-Phospho-D-glyceroyl phosphate <=> D-Glyceraldehyde 3-phosphate. D-Glyceraldehyde 3-phosphate + Orthophosphate + NAD+ <=> 3-Phospho-D-glyceroyl phosphate + NADH + H+ (R01061, EC 1.2.1.12). Catalysed by glyceraldehyde 3-phosphate dehydrogenase (phosphorylating): BAY61_19795.
Step 4: D-Glyceraldehyde 3-phosphate <=> Glycerone phosphate (R01015, EC 5.3.1.1). Catalysed by triosephosphate isomerase (TIM): BAY61_13415, BAY61_19785.
Step 5: D-Glyceraldehyde 3-phosphate + Glycerone phosphate <=> D-Fructose 1,6-bisphosphate. D-Fructose 1,6-bisphosphate <=> Glycerone phosphate + D-Glyceraldehyde 3-phosphate (R01068, EC 4.1.2.13). Catalysed by fructose-bisphosphate aldolase, class II: BAY61_30725.
Step 6: D-Fructose 1,6-bisphosphate <=> D-Fructose 6-phosphate. D-Fructose 1,6-bisphosphate + H2O <=> D-Fructose 6-phosphate + Orthophosphate (R00762, EC 3.1.3.11). Catalysed by fructose-1,6-bisphosphatase II: BAY61_26550.
Step 7: D-Fructose 6-phosphate + D-Glyceraldehyde 3-phosphate <=> D-Erythrose 4-phosphate + D-Xylulose 5-phosphate. Reaction R01067 (BAY61_19740, BAY61_29550), as in step 8 of module M00004.
Step 8: D-Erythrose 4-phosphate + Glycerone phosphate <=> Sedoheptulose 1,7-bisphosphate. Sedoheptulose 1,7-bisphosphate <=> Glycerone phosphate + D-Erythrose 4-phosphate (R01829, EC 4.1.2.13). Catalysed by fructose-bisphosphate aldolase, class II: BAY61_30725.
Step 9: From the product of step 7: D-Erythrose 4-phosphate + D-Fructose 6-phosphate <=> Sedoheptulose 7-phosphate + D-Glyceraldehyde 3-phosphate. Reaction R08575 (BAY61_19745), as in step 7 of module M00004.
Step 10: From the product of step 8: Sedoheptulose 1,7-bisphosphate <=> Sedoheptulose 7-phosphate. Reaction R01845. No gene is listed for this step.
Step 11: Sedoheptulose 7-phosphate + D-Glyceraldehyde 3-phosphate <=> D-Ribose 5-phosphate + D-Xylulose 5-phosphate. Reaction R01641 (BAY61_19740, BAY61_29550), as in step 6 of module M00004.
Step 12: D-Ribose 5-phosphate <=> D-Ribulose 5-phosphate. Reaction R01056 (BAY61_08580, BAY61_13420), as in step 5 of module M00004.
Step 13: From the product of step 11: D-Xylulose 5-phosphate <=> D-Ribulose 5-phosphate. Reaction R01529 (BAY61_19890), as in step 4 of module M00004.
Step 14: D-Ribulose 5-phosphate <=> D-Ribulose 1,5-bisphosphate. Reaction R01523. No gene is listed for this step.

Methylaspartate cycle (module M00740, partly present):
Step 1: Oxaloacetate + Acetyl-CoA <=> Citrate. Citrate + CoA <=> Acetyl-CoA + H2O + Oxaloacetate (R00351, EC 2.3.3.1, 2.3.3.5). Catalysed by citrate synthase: BAY61_27740, BAY61_27795; 2-methylcitrate synthase: BAY61_18610.
Step 2: Citrate <=> cis-Aconitate. Reaction R01325 (BAY61_17150), as in step 11 of module M00173.
Step 3: cis-Aconitate <=> Isocitrate. Reaction R01900 (BAY61_17150), as in step 10 of module M00173.
Step 4: Isocitrate <=> Oxalosuccinate. Isocitrate + NADP+ <=> Oxalosuccinate + NADPH + H+ (R01899, EC 1.1.1.42). Catalysed by isocitrate dehydrogenase: BAY61_03335.
Step 5: Oxalosuccinate <=> 2-Oxoglutarate. Oxalosuccinate <=> 2-Oxoglutarate + CO2 (R00268, EC 1.1.1.42). Catalysed by isocitrate dehydrogenase: BAY61_03335.
Step 6: 2-Oxoglutarate <=> L-Glutamate. L-Glutamate + NADP+ + H2O <=> 2-Oxoglutarate + Ammonia + NADPH + H+ (R00248, EC 1.4.1.13, 1.4.1.3, 1.4.1.4). Catalysed by glutamate dehydrogenase (NAD(P)+): BAY61_18985; glutamate dehydrogenase (NADP+): BAY61_12865; glutamate synthase (NADPH) large chain: BAY61_06155, BAY61_23900; glutamate synthase (NADPH) small chain: gltD (BAY61_06150), gltD (BAY61_23895).
Step 7: L-Glutamate <=> L-threo-3-Methylaspartate. L-threo-3-Methylaspartate <=> L-Glutamate (R00262, EC 5.4.99.1). Catalysed by methylaspartate mutase sigma subunit: BAY61_17740; methylaspartate mutase epsilon subunit: BAY61_17735.
Step 8: L-threo-3-Methylaspartate <=> Mesaconate. Reaction R03696. No gene is listed for this step.
Step 9: Mesaconate <=> 2-Methylfumaryl-CoA. Reaction R10904. No gene is listed for this step.
Step 10: 2-Methylfumaryl-CoA <=> L-erythro-3-Methylmalyl-CoA. Reaction R05076. No gene is listed for this step.
Step 11: L-erythro-3-Methylmalyl-CoA <=> Glyoxylate. Propanoyl-CoA + Glyoxylate <=> L-erythro-3-Methylmalyl-CoA (R00934, EC 4.1.3.24). Catalysed by malyl-CoA/(S)-citramalyl-CoA lyase: BAY61_00315.
Step 12: Glyoxylate + Acetyl-CoA <=> L-Malyl-CoA. L-Malyl-CoA <=> Acetyl-CoA + Glyoxylate (R00473, EC 4.1.3.24). Catalysed by malyl-CoA/(S)-citramalyl-CoA lyase: BAY61_00315.
Step 13: L-Malyl-CoA <=> (S)-Malate. Reaction R10612. No gene is listed for this step.
Step 14: (S)-Malate <=> Oxaloacetate. Reaction R00342 (BAY61_10475, BAY61_15355), as in step 8 of module M00982.

Phenylacetate degradation, phenylaxetate => acetyl-CoA/succinyl-CoA (module M00878, partly present):
Step 1: Phenylacetic acid <=> Phenylacetyl-CoA. ATP + Phenylacetic acid + CoA <=> AMP + Diphosphate + Phenylacetyl-CoA (R02539, EC 6.2.1.30). Catalysed by phenylacetate-CoA ligase: BAY61_28560.
Step 2: Phenylacetyl-CoA <=> 2-(1,2-Epoxy-1,2-dihydrophenyl)acetyl-CoA. Phenylacetyl-CoA + Oxygen + NADPH + H+ <=> 2-(1,2-Epoxy-1,2-dihydrophenyl)acetyl-CoA + H2O + NADP+ (R09838, EC 1.14.13.149). Catalysed by ring-1,2-phenylacetyl-CoA epoxidase subunit PaaA: BAY61_28540; ring-1,2-phenylacetyl-CoA epoxidase subunit PaaB: BAY61_28535; ring-1,2-phenylacetyl-CoA epoxidase subunit PaaC: BAY61_28530; ring-1,2-phenylacetyl-CoA epoxidase subunit PaaD: BAY61_28525; ring-1,2-phenylacetyl-CoA epoxidase subunit PaaE: BAY61_28520.
Step 3: 2-(1,2-Epoxy-1,2-dihydrophenyl)acetyl-CoA <=> 2-Oxepin-2(3H)-ylideneacetyl-CoA (R09837, EC 5.3.3.18). Catalysed by 2-(1,2-epoxy-1,2-dihydrophenyl)acetyl-CoA isomerase: BAY61_04070, BAY61_19495, BAY61_27645.
Step 4: 2-Oxepin-2(3H)-ylideneacetyl-CoA <=> 3-Oxo-5,6-dehydrosuberyl-CoA semialdehyde. 2-Oxepin-2(3H)-ylideneacetyl-CoA + H2O <=> 3-Oxo-5,6-dehydrosuberyl-CoA semialdehyde (R09836, EC 3.3.2.12). Catalysed by oxepin-CoA hydrolase / 3-oxo-5,6-dehydrosuberyl-CoA semialdehyde dehydrogenase: BAY61_28545.
Step 5: 3-Oxo-5,6-dehydrosuberyl-CoA semialdehyde <=> 3-Oxo-5,6-dehydrosuberyl-CoA. 3-Oxo-5,6-dehydrosuberyl-CoA semialdehyde + NADP+ + H2O <=> 3-Oxo-5,6-dehydrosuberyl-CoA + NADPH + H+ (R09820, EC 1.2.1.91). Catalysed by oxepin-CoA hydrolase / 3-oxo-5,6-dehydrosuberyl-CoA semialdehyde dehydrogenase: BAY61_28545.
Step 6: 3-Oxo-5,6-dehydrosuberyl-CoA <=> 5-Carboxy-2-pentenoyl-CoA. 3-Oxo-5,6-dehydrosuberyl-CoA + CoA <=> 5-Carboxy-2-pentenoyl-CoA + Acetyl-CoA (R09839, EC 2.3.1.223). Catalysed by 2-(1,2-epoxy-1,2-dihydrophenyl)acetyl-CoA isomerase: BAY61_04070, BAY61_19495, BAY61_27645.
Step 7: 5-Carboxy-2-pentenoyl-CoA <=> (3S)-3-Hydroxyadipyl-CoA. 5-Carboxy-2-pentenoyl-CoA + H2O <=> (3S)-3-Hydroxyadipyl-CoA (R06942, EC 4.2.1.17). Catalysed by enoyl-CoA hydratase: BAY61_15235, BAY61_18650, BAY61_24310; 3-hydroxyacyl-CoA dehydrogenase / enoyl-CoA hydratase / 3-hydroxybutyryl-CoA epimerase: BAY61_25775.
Step 8: (3S)-3-Hydroxyadipyl-CoA <=> 3-Oxoadipyl-CoA. (3S)-3-Hydroxyadipyl-CoA + NAD+ <=> 3-Oxoadipyl-CoA + NADH + H+ (R06941, EC 1.1.1.157, 1.1.1.35). Catalysed by 3-hydroxybutyryl-CoA dehydrogenase: BAY61_15165, BAY61_22970, BAY61_25335, BAY61_30460; 3-hydroxyacyl-CoA dehydrogenase / enoyl-CoA hydratase / 3-hydroxybutyryl-CoA epimerase: BAY61_25775.
Step 9: 3-Oxoadipyl-CoA <=> Succinyl-CoA. Succinyl-CoA + Acetyl-CoA <=> CoA + 3-Oxoadipyl-CoA (R00829, EC 2.3.1.16). Catalysed by acetyl-CoA acyltransferase: BAY61_10980, BAY61_16240, BAY61_24710, BAY61_11285, BAY61_27275.

Formaldehyde assimilation, serine pathway (module M00346, partly present):
Step 1: Glycine <=> L-Serine. 5,10-Methylenetetrahydrofolate + Glycine + H2O <=> Tetrahydrofolate + L-Serine (R00945, EC 2.1.2.1). Catalysed by glycine hydroxymethyltransferase: BAY61_09280, glyA (BAY61_29000).
Step 2: L-Serine <=> Hydroxypyruvate. L-Serine + Glyoxylate <=> Hydroxypyruvate + Glycine (R00588, EC 2.6.1.45). Catalysed by alanine-glyoxylate transaminase / serine-glyoxylate transaminase / serine-pyruvate transaminase: BAY61_17625.
Step 3: Hydroxypyruvate <=> D-Glycerate. D-Glycerate + NAD+ <=> Hydroxypyruvate + NADH + H+ (R01388, EC 1.1.1.26). Catalysed by glyoxylate reductase: BAY61_09120, BAY61_22625.
Step 4: D-Glycerate <=> 2-Phospho-D-glycerate. D-Glycerate + ATP <=> 2-Phospho-D-glycerate + ADP (R08572, EC 2.7.1.165). Catalysed by glycerate 2-kinase: BAY61_09115.
Step 5: 2-Phospho-D-glycerate <=> Phosphoenolpyruvate. 2-Phospho-D-glycerate <=> Phosphoenolpyruvate + H2O (R00658, EC 4.2.1.11). Catalysed by enolase 1/2/3: BAY61_26905.
Step 6: Phosphoenolpyruvate <=> Oxaloacetate. Reaction R00345. No gene is listed for this step.
Step 7: Oxaloacetate <=> (S)-Malate. Reaction R00342 (BAY61_10475, BAY61_15355), as in step 8 of module M00982.
Step 8: (S)-Malate <=> L-Malyl-CoA. Reaction R01256. No gene is listed for this step.
Step 9: L-Malyl-CoA <=> Glyoxylate. Reaction R00473 (BAY61_00315), as in step 12 of module M00740.
Step 10: Glyoxylate <=> Glycine. Reaction R00588 (BAY61_17625), as in step 2 of module M00346.

F420 biosynthesis, archaea (module M00378, partly present):
Step 1: 5-Amino-6-(1-D-ribitylamino)uracil <=> 5-Amino-5-(4-hydroxybenzyl)-6-(D-ribitylimino)-5,6-dihydrouracil. 5-Amino-6-(1-D-ribitylamino)uracil + L-Tyrosine + S-Adenosyl-L-methionine <=> 5-Amino-5-(4-hydroxybenzyl)-6-(D-ribitylimino)-5,6-dihydrouracil + Iminoglycine + L-Methionine + 5'-Deoxyadenosine (R12161, EC 2.5.1.147). Catalysed by FO synthase: fbiC (BAY61_03415).
Step 2: 5-Amino-5-(4-hydroxybenzyl)-6-(D-ribitylimino)-5,6-dihydrouracil <=> 7,8-Didemethyl-8-hydroxy-5-deazariboflavin. 5-Amino-5-(4-hydroxybenzyl)-6-(D-ribitylimino)-5,6-dihydrouracil + S-Adenosyl-L-methionine <=> 7,8-Didemethyl-8-hydroxy-5-deazariboflavin + Ammonia + L-Methionine + 5'-Deoxyadenosine (R12162, EC 4.3.1.32). Catalysed by FO synthase: fbiC.
Step 3: New starting compound: (2S)-2-Phospholactate <=> (2S)-Lactyl-2-diphospho-5'-guanosine. (2S)-2-Phospholactate + GTP <=> (2S)-Lactyl-2-diphospho-5'-guanosine + Diphosphate (R09397, EC 2.7.7.68). Catalysed by 2-phospho-L-lactate/phosphoenolpyruvate guanylyltransferase: BAY61_06415.
Step 4: (2S)-Lactyl-2-diphospho-5'-guanosine + 7,8-Didemethyl-8-hydroxy-5-deazariboflavin <=> Coenzyme F420-0. 7,8-Didemethyl-8-hydroxy-5-deazariboflavin + (2S)-Lactyl-2-diphospho-5'-guanosine <=> Coenzyme F420-0 + GMP (R09398, EC 2.7.8.28). Catalysed by LPPG:FO 2-phospho-L-lactate transferase: BAY61_03995.
Step 5: Coenzyme F420-0 <=> Coenzyme F420-1. Coenzyme F420-0 + GTP + L-Glutamate <=> Coenzyme F420-1 + GDP + Orthophosphate (R09399, EC 6.3.2.31). Catalysed by dehydro coenzyme F420 reductase / coenzyme F420-0:L-glutamate ligase / coenzyme F420-1:gamma-L-glutamate ligase: BAY61_03990.
Step 6: Coenzyme F420-1 <=> Coenzyme F420. Coenzyme F420-1 + GTP + L-Glutamate <=> Coenzyme F420 + GDP + Orthophosphate (R09400, EC 6.3.2.34). Catalysed by dehydro coenzyme F420 reductase / coenzyme F420-0:L-glutamate ligase / coenzyme F420-1:gamma-L-glutamate ligase: BAY61_03990.

Trans-cinnamate degradation, trans-cinnamate => acetyl-CoA (module M00545, partly present):
Step 1: trans-Cinnamate <=> cis-3-(3-Carboxyethenyl)-3,5-cyclohexadiene-1,2-diol. trans-Cinnamate + Oxygen + NADH + H+ <=> cis-3-(3-Carboxyethenyl)-3,5-cyclohexadiene-1,2-diol + NAD+ (R06783, EC 1.14.12.19). Catalysed by 3-phenylpropionate/trans-cinnamate dioxygenase ferredoxin component: BAY61_20675, BAY61_26175.
Step 2: cis-3-(3-Carboxyethenyl)-3,5-cyclohexadiene-1,2-diol <=> trans-2,3-Dihydroxycinnamate. Reaction R06785. No gene is listed for this step.
Step 3: From the substrate of step 1: trans-Cinnamate => trans-3-Hydroxycinnamate. Reaction R06781. No gene is listed for this step.
Step 4: trans-3-Hydroxycinnamate <=> trans-2,3-Dihydroxycinnamate. Reaction R06787. No gene is listed for this step.
Step 5: trans-2,3-Dihydroxycinnamate <=> 2-Hydroxy-6-ketononatrienedioate. Reaction R06788. No gene is listed for this step.
Step 6: 2-Hydroxy-6-ketononatrienedioate <=> 2-Hydroxy-2,4-pentadienoate. 2-Hydroxy-6-ketononatrienedioate + H2O <=> 2-Hydroxy-2,4-pentadienoate + Fumarate (R06789, EC 3.7.1.14). Catalysed by 2-hydroxy-6-oxonona-2,4-dienedioate hydrolase: BAY61_11500, BAY61_20695.
Step 7: 2-Hydroxy-2,4-pentadienoate <=> 4-Hydroxy-2-oxopentanoate. 2-Hydroxy-2,4-pentadienoate + H2O <=> 4-Hydroxy-2-oxopentanoate (R02601, EC 4.2.1.80). Catalysed by 2-keto-4-pentenoate hydratase: BAY61_06165.
Step 8: 4-Hydroxy-2-oxopentanoate <=> Acetaldehyde. Acetaldehyde + Pyruvate <=> 4-Hydroxy-2-oxopentanoate (R00750, EC 4.1.3.39). Catalysed by 4-hydroxy 2-oxovalerate aldolase: BAY61_17330.
Step 9: Acetaldehyde <=> Acetyl-CoA. Acetaldehyde + CoA + NAD+ <=> Acetyl-CoA + NADH + H+ (R00228, EC 1.2.1.10). Catalysed by acetaldehyde dehydrogenase: BAY61_17335.

Homoprotocatechuate degradation, homoprotocatechuate => 2-oxohept-3-enedioate (module M00533, partly present):
Step 1: 3,4-Dihydroxyphenylacetate <=> 2-Hydroxy-5-carboxymethylmuconate semialdehyde. Reaction R03303. No gene is listed for this step.
Step 2: 2-Hydroxy-5-carboxymethylmuconate semialdehyde <=> 5-Carboxymethyl-2-hydroxymuconate. 2-Hydroxy-5-carboxymethylmuconate semialdehyde + NAD+ + H2O <=> 5-Carboxymethyl-2-hydroxymuconate + NADH + H+ (R04418, EC 1.2.1.60). Catalysed by 5-carboxymethyl-2-hydroxymuconic-semialdehyde dehydrogenase: BAY61_05690.
Step 3: 5-Carboxymethyl-2-hydroxymuconate <=> 5-Carboxy-2-oxohept-3-enedioate. Reaction R04379. No gene is listed for this step.
Step 4: 5-Carboxy-2-oxohept-3-enedioate <=> 2-Hydroxyhepta-2,4-dienedioate. 5-Carboxy-2-oxohept-3-enedioate <=> 2-Hydroxyhepta-2,4-dienedioate + CO2 (R04380, EC 4.1.1.68). Catalysed by 5-oxopent-3-ene-1,2,5-tricarboxylate decarboxylase / 2-hydroxyhepta-2,4-diene-1,7-dioate isomerase: BAY61_05700.
Step 5: 2-Hydroxyhepta-2,4-dienedioate <=> 2-Oxohept-3-enedioate. 2-Oxohept-3-enedioate <=> 2-Hydroxyhepta-2,4-dienedioate (R04134, EC 5.3.3.-). Catalysed by 5-oxopent-3-ene-1,2,5-tricarboxylate decarboxylase / 2-hydroxyhepta-2,4-diene-1,7-dioate isomerase: BAY61_05700.

Further reactions:
- Acetyl-CoA <=> Malonyl-CoA. ATP + Acetyl-CoA + HCO3- <=> ADP + Orthophosphate + Malonyl-CoA (R00742, EC 6.4.1.2). Catalysed by acetyl-CoA carboxylase, biotin carboxylase subunit: BAY61_01500; acetyl-CoA carboxylase biotin carboxyl carrier protein: BAY61_26055; acetyl-CoA/propionyl-CoA/long-chain acyl-CoA carboxylase, biotin carboxylase, biotin carboxyl carrier protein: BAY61_03715; acetyl-CoA/propionyl-CoA carboxylase carboxyl transferase subunit: BAY61_07305.
- 3-Hydroxypropionyl-CoA <=> Propenoyl-CoA. 3-Hydroxypropionyl-CoA <=> Propenoyl-CoA + H2O (R03045, EC 4.2.1.17). Catalysed by enoyl-CoA hydratase: BAY61_15235, BAY61_18650, BAY61_24310; 3-hydroxyacyl-CoA dehydrogenase / enoyl-CoA hydratase / 3-hydroxybutyryl-CoA epimerase: BAY61_25775.
- Propanoyl-CoA <=> (S)-Methylmalonyl-CoA. ATP + Propanoyl-CoA + HCO3- <=> ADP + Orthophosphate + (S)-Methylmalonyl-CoA (R01859, EC 6.4.1.3). Catalysed by acetyl-CoA/propionyl-CoA/long-chain acyl-CoA carboxylase, biotin carboxylase, biotin carboxyl carrier protein: BAY61_03715; acetyl-CoA/propionyl-CoA carboxylase carboxyl transferase subunit: BAY61_07305; propionyl-CoA/long-chain acyl-CoA carboxylase carboxyl transferase subunit: BAY61_03770; acyl-CoA carboxylase epsilon subunit: BAY61_03765.
- (S)-Methylmalonyl-CoA <=> (R)-Methylmalonyl-CoA. (R)-Methylmalonyl-CoA <=> (S)-Methylmalonyl-CoA (R02765, EC 5.1.99.1). Catalysed by methylmalonyl-CoA/ethylmalonyl-CoA epimerase: BAY61_24420, BAY61_24640, BAY61_24655, BAY61_24680.
- (R)-Methylmalonyl-CoA <=> Succinyl-CoA (R00833, EC 5.4.99.2). Catalysed by methylmalonyl-CoA mutase: BAY61_03625, BAY61_03630.
- 2-Methylfumaryl-CoA <=> 3-Methylfumaryl-CoA (R09283, EC 5.4.1.3). Catalysed by 2-methylfumaryl-CoA isomerase: BAY61_15145.
- (3S)-Citramalyl-CoA <=> Acetyl-CoA + Pyruvate (R00237, EC 4.1.3.25). Catalysed by malyl-CoA/(S)-citramalyl-CoA lyase: BAY61_00315.
- Crotonoyl-CoA <=> (S)-3-Hydroxybutanoyl-CoA. (S)-3-Hydroxybutanoyl-CoA <=> Crotonoyl-CoA + H2O (R03026, EC 4.2.1.17). Catalysed by enoyl-CoA hydratase: BAY61_15235, BAY61_18650, BAY61_24310; 3-hydroxyacyl-CoA dehydrogenase / enoyl-CoA hydratase / 3-hydroxybutyryl-CoA epimerase: BAY61_25775.
- (S)-3-Hydroxybutanoyl-CoA <=> Acetoacetyl-CoA. (S)-3-Hydroxybutanoyl-CoA + NAD+ <=> Acetoacetyl-CoA + NADH + H+ (R01975, EC 1.1.1.35). Catalysed by 3-hydroxyacyl-CoA dehydrogenase / enoyl-CoA hydratase / 3-hydroxybutyryl-CoA epimerase: BAY61_25775; 3-hydroxyacyl-CoA dehydrogenase: BAY61_05955.
- Acetoacetyl-CoA <=> Acetyl-CoA. 2 Acetyl-CoA <=> CoA + Acetoacetyl-CoA (R00238, EC 2.3.1.16, 2.3.1.9). Catalysed by acetyl-CoA C-acetyltransferase: BAY61_10980, BAY61_11005, BAY61_13230, BAY61_15185, BAY61_16040, BAY61_16095, BAY61_16115, BAY61_16230, BAY61_16240, BAY61_17775, BAY61_18485, BAY61_19430, BAY61_24415, BAY61_24710, BAY61_25780, BAY61_26720, BAY61_31125, BAY61_31225; acetyl-CoA acyltransferase: BAY61_10980, BAY61_16240, BAY61_24710, BAY61_11285, BAY61_27275.
- gamma-Oxalocrotonate <=> 2-Hydroxy-2,4-pentadienoate. gamma-Oxalocrotonate <=> 2-Hydroxy-2,4-pentadienoate + CO2 (R02602, EC 4.1.1.77). Catalysed by 2-oxo-3-hexenedioate decarboxylase: BAY61_16755.
- 2-Oxo-5-methyl-cis-muconate <=> 2-Hydroxy-cis-hex-2,4-dienoate. 2-Oxo-5-methyl-cis-muconate <=> 2-Hydroxy-cis-hex-2,4-dienoate + CO2 (R05374, EC 4.1.1.77). Catalysed by 2-oxo-3-hexenedioate decarboxylase: BAY61_16755.
